AGORA2 Bacillus thuringiensis serovar kurstaki str T03a001, a genome-scale metabolic model of Bacillus thuringiensis serovar kurstaki str T03a001: subsystems with one or two reactions

1. 4-oxalocrotonate tautomerase, EC 5.3.2.6
   2-Hydroxymuconate <-> 4-Oxalocrotonate  (cytosol)
   Genes: BTHUR0006_RS25740
Subsystem: Benzoate degradation

1. 3-Hydroxypropionyl-CoA hydro-lyase
   3-hydroxypropanoyl-CoA(4-) <-> H2O + acryloyl-CoA(4-)  (cytosol)
   Genes: BTHUR0006_RS21800
Subsystem: Carbon fixation pathways in prokaryotes

1. 4-Nitrophenyl phosphate phosphohydrolase, EC 3.1.3.1, 3.1.3.2, 3.1.3.41
   4-nitrophenyl phosphate(2-) + H2O -> H+ + phosphate + 4-Hydroxynitrobenzene, p-Nitrophenol  (cytosol)
   Genes: BTHUR0006_RS13915 or BTHUR0006_RS20460
2. Acylamide aminohydrolase, EC 3.5.1.4
   Benzamide + H2O -> benzoate + Ammonium  (cytosol)
   Genes: BTHUR0006_RS18850
Subsystem: Aminobenzoate degradation

1. 2 aminoethylphosphonate pyruvate transaminase, EC 2.6.1.37
   (2-Aminoethyl)phosphonate + Pyruvate -> L-alanine + Phosphonoacetaldehyde  (cytosol)
   Genes: BTHUR0006_RS06475
Subsystem: Phosphonate and phosphinate metabolism

1. Alanyl Aminopeptidase (Cys-Gly), EC 3.4.11.1, 3.4.11.2, 3.4.11.23, 3.4.13.-, 3.4.13.18
   L-cysteinylglycine + H2O -> L-cysteine + Glycine  (cytosol)
   Genes: (BTHUR0006_RS07955 or BTHUR0006_RS25330 or BTHUR0006_RS00625) or BTHUR0006_RS23340 or (BTHUR0006_RS18260 or BTHUR0006_RS19955) or BTHUR0006_RS11375
2. Gamma-glutamyltransferase, EC 2.3.2.2
   L-cysteinylglycine + L-glutamate -> Reduced glutathione + H2O  (cytosol)
Subsystem: Glutathione metabolism

1. Cytochrome Cbb3 oxidase (Ubiquinol), EC 1.10.3.10
   4 H+ [cytosol] + 0.5 O2 [cytosol] + Ubiquinol-8 [cytosol] -> H2O [cytosol] + 4 H+ [extracellular space] + Ubiquinone-8 [cytosol]
   Genes: 527023.3.217_5.peg or 527023.3.218_6.peg or 527023.3.219_7.peg or 527023.3.220_8.peg
2. Inorganic Diphosphatase, EC 3.6.1.1
   H2O + Diphosphate -> H+ + 2 phosphate  (cytosol)
   Genes: BTHUR0006_RS13105
Subsystem: Oxidative phosphorylation

1. Glucose-1-Phosphate Thymidylyltransferase, EC 2.7.7.24
   dTTP + D-Glucose 1-phosphate + H+ -> dTDP-glucose(2-) + Diphosphate  (cytosol)
   Genes: BTHUR0006_RS05915
2. DTDPglucose 4, 6-Dehydratase, EC 4.2.1.46
   dTDP-glucose(2-) -> dTDP-4-dehydro-6-deoxy-alpha-D-glucose(2-) + H2O  (cytosol)
   Genes: BTHUR0006_RS27485 or BTHUR0006_RS02085 or BTHUR0006_RS05905
Subsystem: Nucleotide sugar metabolism

1. glutamyl-tRNA reductase, EC 1.2.1.70
   L-Glutamyl-tRNA(Glu) + H+ + NADPH -> L-Glutamate 1-semialdehyde + NADP+ + tRNA (Glu)  (cytosol)
   Genes: BTHUR0006_RS20955
2. Glutamyl-tRNA synthetase, EC 6.1.1.17
   ATP + L-glutamate + tRNA (Glu) -> AMP + L-Glutamyl-tRNA(Glu) + Diphosphate  (cytosol)
   Genes: BTHUR0006_RS00400
Subsystem: tRNA Charging

1. D-glycero-D-manno-heptose 1,7-bisphosphate phosphatase, EC 3.1.3.82, 3.1.3.83
   D-Glycero-D-manno-heptose 1,7-bisphosphate + H2O -> D-Glycero-D-manno-heptose 1-phosphate + phosphate  (cytosol)
   Genes: BTHUR0006_RS10235
2. dTDP-4-dehydrorhamnose reductase, reversible, EC 1.1.1.133
   dTDP-4-dehydro-6-deoxy-L-mannose(2-) + H+ + NADPH <-> dTDP-L-rhamnose + NADP+  (cytosol)
   Genes: BTHUR0006_RS05900
Subsystem: Lipopolysaccharide biosynthesis

1. L-gulono-1,4-lactone oxidase (EC 1.1.3.8)
   L-ascorbate + H+ <-> L-xylo-Hexulonolactone  (cytosol)
   Genes: BTHUR0006_RS03430
2. L-gulono-1,4-lactone oxidase (EC 1.1.3.8)
   L-gulono-1,4-lactone + O2 -> Hydrogen peroxide + L-xylo-Hexulonolactone  (cytosol)
   Genes: BTHUR0006_RS03430
Subsystem: Ascorbate and aldarate metabolism

1. Carboxylic Acid Dissociation, EC 4.2.1.1
   CO2 + H2O <-> H+ + Bicarbonate  (cytosol)
   Genes: BTHUR0006_RS22770 or BTHUR0006_RS14620
Subsystem: Miscellaneous

1. Cystathionine Gamma-Lyase, EC 4.4.1.1
   H2O + selenomethionine <-> 2-Oxobutanoate + Methaneselenol + Ammonium  (cytosol)
   Genes: 527023.3.784.peg
Subsystem: Selenoamino acid metabolism

1. isochorismatase, EC 3.3.2.1
   H2O + Isochorismate -> 2,3-Dihydro-2,3-dihydroxybenzoate + Pyruvate  (cytosol)
   Genes: BTHUR0006_RS13700 or BTHUR0006_RS19650 or BTHUR0006_RS13705 or BTHUR0006_RS01795 or BTHUR0006_RS07820
2. Isochorismate pyruvate-lyase (salicylate-forming), EC 4.1.99.-
   Isochorismate -> Pyruvate + Salicylic acid, o-Hydroxybenzoic acid  (cytosol)
   Genes: BTHUR0006_RS11755
Subsystem: Biosynthesis of siderophore group nonribosomal peptides

1. Isopentenyl-Diphosphate D-Isomerase, EC 5.3.3.2
   Isopentenyl diphosphate <-> Dimethylallyl diphosphate  (cytosol)
   Genes: BTHUR0006_RS07350
Subsystem: Squalene and cholesterol synthesis

1. nitric oxide dioxygenase, EC 1.14.12.17
   NADH + 2 Nitric oxide + 2 O2 -> H+ + NAD+ + 2 Nitrate  (cytosol)
   Genes: 527023.3.3601_87.peg
2. nitric oxide dioxygenase, EC 1.14.12.17
   NADPH + 2 Nitric oxide + 2 O2 -> H+ + NADP+ + 2 Nitrate  (cytosol)
   Genes: 527023.3.3601_87.peg
Subsystem: Nitrogen metabolism

1. Spore photoproduct lyase (EC 4.1.99.-)
   2-Methylnaphthalene + Fumarate -> Naphthyl-2-methyl-succinic acid  (cytosol)
   Genes: BTHUR0006_RS11755
2. Acetyl-CoA:acetoacetyl-CoA transferase, alpha subunit (EC 2.8.3.8), EC 2.8.3.-
   Naphthyl-2-methyl-succinic acid + Succinyl-CoA <-> Naphthyl-2-methyl-succinyl-CoA + Succinate  (cytosol)
   Genes: BTHUR0006_RS10560 and BTHUR0006_RS10555
Subsystem: Naphthalene degradation

1. phosphonoacetaldehyde hydrolase, EC 3.11.1.1
   H2O + Phosphonoacetaldehyde -> Acetaldehyde + phosphate  (cytosol)
   Genes: BTHUR0006_RS06470
Subsystem: Aminophosphonate metabolism

1. RE1944, EC 2.3.1.65
   ATP + Lipoate <-> lipoyl-AMP(1-) + Diphosphate  (cytosol)
   Genes: BTHUR0006_RS05215
Subsystem: Lipoate metabolism

1. S-(hydroxymethyl)glutathione:NADP+ oxidoreductase, EC 1.1.1.284
   S-(hydroxymethyl)glutathione(1-) + NADP+ <-> S-formylglutathionate(1-) + H+ + NADPH  (cytosol)
   Genes: BTHUR0006_RS14810
Subsystem: Methane metabolism

1. sucrose hydrolyzing enzyme, EC 3.2.1.26
   H2O + Sucrose -> D-Fructose + D-glucose  (cytosol)
   Genes: BTHUR0006_RS18710
Subsystem: Plant polysaccharide degradation

1. Thiazole tautomerase (TenI)
   2-[(2R,5Z)-2-Carboxy-4-methylthiazol-5(2H)-ylidene]ethyl phosphate <-> 4-Methyl-5-[2-(phosphonooxy)ethyl]-1,3-thiazole-2-carboxylate  (cytosol)
   Genes: 527023.3.2555_3.peg
Subsystem: Zeatin biosynthesis

1. Peptide-methionine thioredoxin-disulfide S-oxidoreductase
   H2O + Peptide-L-methionine + Oxidized thioredoxin <-> Peptide-L-methionine (R)-S-oxide + Reduced thioredoxin  (cytosol)
   Genes: BTHUR0006_RS25450
Subsystem: Others